Generated from BioCyc Pathway/Genome Database (bernardnguyen/RetSynth): geraniol and nerol degradation
Organism: an organism or community that the file does not name
3 reactions.

1. geranal lyase
   geranial + H2O → sulcatone + acetaldehyde  (CCO-CYTOSOL)

2. nerol dehydrogenase
   nerol + NAD+ ⇌ neral + NADH + H+  (CCO-CYTOSOL)

3. neral lyase
   neral + H2O → sulcatone + acetaldehyde  (CCO-CYTOSOL)